Pyruvate metabolism in Campylobacter jejuni subsp. jejuni 81116
Subsystem of 407148.6 (emmamglass/PATHGENN), a genome-scale metabolic model of Campylobacter jejuni subsp. jejuni 81116. It holds 8 reactions and 9 genes.
The model file names no subsystems; reactions are grouped by the subsystem or pathway that their identifiers have in BiGG, VMH, KEGG or MetaCyc, so a group may be only a fragment of its pathway.
Identifiers like laca:LAC1533_1324 are KEGG genes, often of other species, which seem to stand in for this genome's matching genes.

1. Acylphosphatase (rxn34196_c), EC 3.6.1.7
   Acetylphosphate + H2O -> Phosphate + Acetate + H+  (cytosol)
   Genes: laca:LAC1533_1324

2. ATP:acetate adenylyltransferase (rxn32413_c), EC 6.2.1.1
   Acetate + ATP -> Acetyl adenylate + PPi  (cytosol)
   Genes: cju:C8J_1436

3. Acetyl Adenylate:Coa Acetyltransferase (rxn33484_c), EC 6.2.1.1
   CoA + Acetyl adenylate <-> AMP + Acetyl-CoA + H+  (cytosol)
   Genes: cju:C8J_1436

4. Glyoxalase Ii (rxn33079_c), EC 3.1.2.6
   (R)-S-Lactoylglutathione + H2O <-> D-Lactate + GSH + H+  (cytosol)
   Genes: cju:C8J_0760 or apv:Apar_1268 or crs:FQB35_10115

5. (S)-Malate:(acceptor) oxidoreductase (rxn00935_c), EC 1.1.5.4
   FAD + L-Malate <-> Oxaloacetate + FADH2  (cytosol)
   Genes: cju:C8J_0368

6. 'malic' enzyme (rxn37872_c), EC 1.1.1.38, 1.1.1.39
   NAD + L-Malate <-> NADH + CO2 + Pyruvate  (cytosol)
   Genes: cje:Cj1287c

7. ATP:pyruvate, water phosphotransferase (rxn33266_c), EC 2.7.9.2
   H2O + ATP + Pyruvate -> Phosphoenolpyruvate + Phosphate + AMP + 3 H+  (cytosol)
   Genes: suo:SSU12_0855

8. NTP:pyruvate O2-phosphotransferase (rxn01667_c), EC 2.7.1.40
   NTP + Pyruvate <-> NDP + Phosphoenolpyruvate + H+  (cytosol)
   Genes: cju:C8J_0367